AGORA2 Streptococcus pneumoniae 3063 00: Purine catabolism
Organism: Streptococcus pneumoniae 3063 00
7 reactions and 6 genes.

- 5-amino-1-(5-phospho-D-ribosyl)imidazole-4-carboxylate + H+ -> 5-amino-1-(5-phospho-D-ribosyl)imidazole + CO2 in the cytosol. 5aizc decarboxylase (EC 4.1.1.21), encoded by (SPAR135_RS03425 and SPAR135_RS03430) or SPAR135_RS03430 or SPAR135_RS03425.
- 2-deoxyadenosine + phosphate <-> 2-Deoxy-D-ribose 1-phosphate + Adenine in the cytosol. Purine-Nucleoside Phosphorylase (Deoxyadenosine) (EC 2.4.2.1), encoded by SPAR135_RS07000 or SPAR135_RS07020.
- Deoxyguanosine + phosphate <-> 2-Deoxy-D-ribose 1-phosphate + Guanine in the cytosol. Purine-Nucleoside Phosphorylase (Deoxyguanosine) (EC 2.4.2.1, 2.4.2.4), encoded by SPAR135_RS07020 or SPAR135_RS07000.
- Deoxyinosine + phosphate <-> 2-Deoxy-D-ribose 1-phosphate + Hypoxanthine in the cytosol. Purine-Nucleoside Phosphorylase (Deoxyinosine) (EC 2.4.2.1, 2.4.2.4), encoded by SPAR135_RS07000 or SPAR135_RS07020.
- Inosine + phosphate <-> Hypoxanthine + alpha-D-Ribose 1-phosphate in the cytosol. Purine-Nucleoside Phosphorylase (Inosine) (EC 2.4.2.1, 2.4.2.15), encoded by SPAR135_RS07020 or SPAR135_RS07000.
- Guanosine + phosphate <-> Guanine + alpha-D-Ribose 1-phosphate in the cytosol. Purine-Nucleoside Phosphorylase (Guanosine) (EC 2.4.2.1, 2.4.2.15), encoded by SPAR135_RS07000 or SPAR135_RS07020.
- 5-Phospho-alpha-D-ribose 1-diphosphate + Xanthine -> Diphosphate + Xanthosine 5-phosphate in the cytosol. xanthine phosphoribosyltransferase (EC 2.4.2.22, 2.4.2.8), encoded by SPAR135_RS13650 or SPAR135_RS11415.

Genes: SPAR135_RS03425, SPAR135_RS03430, SPAR135_RS07000, SPAR135_RS07020, SPAR135_RS13650, SPAR135_RS11415